Tetrahydrobiopterin metabolism in Escherichia coli FVEC1412
Subsystem of AGORA2 Escherichia coli FVEC1412, a genome-scale metabolic model of Escherichia coli FVEC1412, version 2.01. It holds 3 reactions and 2 genes.

reaction | equation | compartment | EC | gene rule | PMID
DHPR: 6, 7-Dihydropteridine Reductase | 6,7-dihydrobiopterin + H+ + NADH => NAD+ + 5,6,7,8-tetrahydrobiopterin | cytosol | 1.5.1.34 | ECGG_RS18520 | -
GTPCI: GTP Cyclohydrolase I | GTP + H2O => 7,8-dihydroneopterin 3-triphosphate(4-) + Formate + H+ | cytosol | 3.5.4.16 | 656380.3.2245_1.peg | -
r0398: NADPH:6, 7-Dihydropteridine Oxidoreductase Ec:1.5.1.34 | 6,7-dihydrobiopterin + H+ + NADPH => NADP+ + 5,6,7,8-tetrahydrobiopterin | cytosol | - | ECGG_RS18520 | -